Cardiolipin Biosynthesis CL(18:2(9Z,12Z)/16:1(9Z)/20:4(5Z,8Z,11Z,14Z)/18:2(9Z,11Z)) (SMP0217148)

Organism: Homo sapiens
Category: Metabolite Pathway / Metabolic

Summary
Cardiolipin (CL) is an important component of the inner mitochondrial membrane where it constitutes about 20% of the total lipid composition. It is essential for the optimal function of numerous enzymes that are involved in mitochondrial energy metabolism (Wikipedia). Cardiolipin biosynthesis occurs mainly in the mitochondria, but there also exists an alternative synthesis route for CDP-diacylglycerol that takes place in the endoplasmic reticulum. This second route may supplement this pathway. All membrane-localized enzymes are coloured dark green in the image. First, dihydroxyacetone phosphate (or glycerone phosphate) from glycolysis is used by the cytosolic enzyme glycerol-3-phosphate dehydrogenase [NAD(+)] to synthesize sn-glycerol 3-phosphate. Second, the mitochondrial outer membrane enzyme glycerol-3-phosphate acyltransferase esterifies an acyl-group to the sn-1 position of sn-glycerol 3-phosphate to form 1-acyl-sn-glycerol 3-phosphate (lysophosphatidic acid or LPA). Third, the enzyme 1-acyl-sn-glycerol-3-phosphate acyltransferase converts LPA into phosphatidic acid (PA or 1,2-diacyl-sn-glycerol 3-phosphate) by esterifying an acyl-group to the sn-2 position of the glycerol backbone. PA is then transferred to the inner mitochondrial membrane to continue cardiolipin synthesis. Fourth, magnesium-dependent phosphatidate cytidylyltransferase catalyzes the conversion of PA into CDP-diacylglycerol. Fifth, CDP-diacylglycerol--glycerol-3-phosphate 3-phosphatidyltransferase synthesizes phosphatidylglycerophosphate (PGP). Sixth, phosphatidylglycerophosphatase and protein-tyrosine phosphatase dephosphorylates PGP to form phosphatidylglycerol (PG). Last, cardiolipin synthase catalyzes the synthesis of cardiolipin by transferring a phosphatidyl group from a second CDP-diacylglycerol to PG. It requires a divalent metal cation cofactor.

References
PMID 16678169, PMID 21173190, PMID 22409430, PMID 16460752, PMID 24549054, PMID 7772607, PMID 14702039, PMID 17974005